# Microbial metabolism in diverse environments - Paracoccus sediminicola
KEGG pathway pdim01120
Organism: Paracoccus sediminicola (Prokaryotes > Bacteria > Alphaproteobacteria > Paracoccus)
Projected from a reference pathway through KEGG orthologs, so not all of it need apply to this organism.
Only part of this genome's gene assignments is listed here.
Class: Pathway map

Pentose phosphate pathway (Pentose phosphate cycle) (module M00004, complete in this genome)
1) beta-D-Glucose 6-phosphate <=> D-Glucono-1,5-lactone 6-phosphate. beta-D-Glucose 6-phosphate + NADP+ <=> D-Glucono-1,5-lactone 6-phosphate + NADPH + H+ (R02736, EC 1.1.1.363, 1.1.1.49). Catalysed by glucose-6-phosphate 1-dehydrogenase: zwf (PAF18_07800). Alternatively: beta-D-Glucose 6-phosphate + NAD+ <=> D-Glucono-1,5-lactone 6-phosphate + NADH + H+ (R10907, EC 1.1.1.363). Catalysed by glucose-6-phosphate 1-dehydrogenase: zwf.
2) D-Glucono-1,5-lactone 6-phosphate <=> 6-Phospho-D-gluconate. D-Glucono-1,5-lactone 6-phosphate + H2O <=> 6-Phospho-D-gluconate (R02035, EC 3.1.1.31). Catalysed by 6-phosphogluconolactonase: pgl (PAF18_07795).
3) 6-Phospho-D-gluconate <=> D-Ribulose 5-phosphate. 6-Phospho-D-gluconate + NADP+ <=> D-Ribulose 5-phosphate + CO2 + NADPH + H+ (R01528, EC 1.1.1.44). Catalysed by 6-phosphogluconate dehydrogenase: gndA (PAF18_01005). Alternatively: 6-Phospho-D-gluconate + NAD+ <=> D-Ribulose 5-phosphate + CO2 + NADH + H+ (R10221, EC 1.1.1.343). Catalysed by 6-phosphogluconate dehydrogenase: gndA.
4) D-Ribulose 5-phosphate <=> D-Xylulose 5-phosphate (R01529, EC 5.1.3.1). Catalysed by ribulose-phosphate 3-epimerase: rpe (PAF18_00400).
5) From the product of step 3: D-Ribulose 5-phosphate <=> D-Ribose 5-phosphate. D-Ribose 5-phosphate <=> D-Ribulose 5-phosphate (R01056, EC 5.3.1.6). Catalysed by ribose 5-phosphate isomerase A: rpiA (PAF18_06945).
6) D-Ribose 5-phosphate + D-Xylulose 5-phosphate <=> Sedoheptulose 7-phosphate + D-Glyceraldehyde 3-phosphate. Sedoheptulose 7-phosphate + D-Glyceraldehyde 3-phosphate <=> D-Ribose 5-phosphate + D-Xylulose 5-phosphate (R01641, EC 2.2.1.1). Catalysed by transketolase: tkt (PAF18_03795).
7) Sedoheptulose 7-phosphate + D-Glyceraldehyde 3-phosphate <=> D-Erythrose 4-phosphate + D-Fructose 6-phosphate (R08575, EC 2.2.1.2). Catalysed by transaldolase: fsa (PAF18_01450).
8) D-Erythrose 4-phosphate + D-Xylulose 5-phosphate <=> D-Fructose 6-phosphate + D-Glyceraldehyde 3-phosphate. D-Fructose 6-phosphate + D-Glyceraldehyde 3-phosphate <=> D-Erythrose 4-phosphate + D-Xylulose 5-phosphate (R01067, EC 2.2.1.1). Catalysed by transketolase: tkt.
9) D-Fructose 6-phosphate <=> alpha-D-Glucose 6-phosphate. alpha-D-Glucose 6-phosphate <=> D-Fructose 6-phosphate (R13199, EC 5.3.1.9). Catalysed by glucose-6-phosphate isomerase: pgi (PAF18_07790).
10) alpha-D-Glucose 6-phosphate <=> beta-D-Glucose 6-phosphate (R02739, EC 5.3.1.9). Catalysed by glucose-6-phosphate isomerase: pgi.

Ectoine biosynthesis, aspartate => ectoine (module M00033, complete in this genome)
1) L-Aspartate <=> 4-Phospho-L-aspartate. Reaction R00480.
2) 4-Phospho-L-aspartate <=> L-Aspartate 4-semialdehyde. L-Aspartate 4-semialdehyde + Orthophosphate + NADP+ <=> 4-Phospho-L-aspartate + NADPH + H+ (R02291, EC 1.2.1.11). Catalysed by aspartate-semialdehyde dehydrogenase: asd (PAF18_13525), PAF18_15270.
3) L-Aspartate 4-semialdehyde <=> L-2,4-Diaminobutanoate. L-Glutamate + L-Aspartate 4-semialdehyde <=> 2-Oxoglutarate + L-2,4-Diaminobutanoate (R06977, EC 2.6.1.76). Catalysed by diaminobutyrate-2-oxoglutarate transaminase: ectB (PAF18_04510).
4) L-2,4-Diaminobutanoate <=> N(gamma)-Acetyldiaminobutyrate. L-2,4-Diaminobutanoate + Acetyl-CoA <=> N(gamma)-Acetyldiaminobutyrate + CoA (R06978, EC 2.3.1.178). Catalysed by L-2,4-diaminobutyric acid acetyltransferase: ectA (PAF18_04515).
5) N(gamma)-Acetyldiaminobutyrate <=> Ectoine. N(gamma)-Acetyldiaminobutyrate <=> H2O + Ectoine (R06979, EC 4.2.1.108). Catalysed by L-ectoine synthase: PAF18_04505.

Entner-Doudoroff pathway, glucose-6P => glyceraldehyde-3P + pyruvate (module M00008, complete in this genome)
1) beta-D-Glucose 6-phosphate <=> D-Glucono-1,5-lactone 6-phosphate. Reaction R02736 (zwf), as in step 1 of module M00004.
2) D-Glucono-1,5-lactone 6-phosphate <=> 6-Phospho-D-gluconate. Reaction R02035 (pgl), as in step 2 of module M00004.
3) 6-Phospho-D-gluconate <=> 2-Dehydro-3-deoxy-6-phospho-D-gluconate. 6-Phospho-D-gluconate <=> 2-Dehydro-3-deoxy-6-phospho-D-gluconate + H2O (R02036, EC 4.2.1.12). Catalysed by phosphogluconate dehydratase: edd (PAF18_07815).
4) 2-Dehydro-3-deoxy-6-phospho-D-gluconate <=> D-Glyceraldehyde 3-phosphate + Pyruvate (R05605, EC 4.1.2.14). Catalysed by 2-dehydro-3-deoxyphosphogluconate aldolase / (4S)-4-hydroxy-2-oxoglutarate aldolase: eda (PAF18_07780).

Ectoine degradation, ectoine => aspartate (module M00919, complete in this genome)
1) Ectoine <=> N(alpha)-Acetyl-L-2,4-diaminobutyrate. Ectoine + H2O <=> N(alpha)-Acetyl-L-2,4-diaminobutyrate (R09800, EC 3.5.4.44). Catalysed by ectoine hydrolase: doeA (PAF18_11435).
2) N(alpha)-Acetyl-L-2,4-diaminobutyrate <=> L-2,4-Diaminobutanoate. N(alpha)-Acetyl-L-2,4-diaminobutyrate + H2O <=> L-2,4-Diaminobutanoate + Acetate (R09801, EC 3.5.1.125). Catalysed by N2-acetyl-L-2,4-diaminobutanoate deacetylase: doeB (PAF18_11430).
3) L-2,4-Diaminobutanoate <=> L-Aspartate 4-semialdehyde. Reaction R06977 (ectB), as in step 3 of module M00033.
4) L-Aspartate 4-semialdehyde <=> L-Aspartate. Reaction R09805.

Reductive pentose phosphate cycle (Calvin cycle) (module M00165, partly present)
1) CO2 + D-Ribulose 1,5-bisphosphate <=> 3-Phospho-D-glycerate. Reaction R00024.
2) 3-Phospho-D-glycerate <=> 3-Phospho-D-glyceroyl phosphate. ATP + 3-Phospho-D-glycerate <=> ADP + 3-Phospho-D-glyceroyl phosphate (R01512, EC 2.7.2.3). Catalysed by phosphoglycerate kinase: PAF18_07395.
3) 3-Phospho-D-glyceroyl phosphate <=> D-Glyceraldehyde 3-phosphate. D-Glyceraldehyde 3-phosphate + Orthophosphate + NAD+ <=> 3-Phospho-D-glyceroyl phosphate + NADH + H+ (R01061, EC 1.2.1.12). Catalysed by glyceraldehyde 3-phosphate dehydrogenase (phosphorylating): gap (PAF18_08790).
4) D-Glyceraldehyde 3-phosphate <=> Glycerone phosphate (R01015, EC 5.3.1.1). Catalysed by triosephosphate isomerase (TIM): tpiA (PAF18_03430).
5) D-Glyceraldehyde 3-phosphate + Glycerone phosphate <=> D-Fructose 1,6-bisphosphate. D-Fructose 1,6-bisphosphate <=> Glycerone phosphate + D-Glyceraldehyde 3-phosphate (R01068, EC 4.1.2.13). Catalysed by fructose-bisphosphate aldolase, class I: PAF18_07355.
6) D-Fructose 1,6-bisphosphate <=> D-Fructose 6-phosphate. D-Fructose 1,6-bisphosphate + H2O <=> D-Fructose 6-phosphate + Orthophosphate (R00762, EC 3.1.3.11). Catalysed by fructose-1,6-bisphosphatase II / sedoheptulose-1,7-bisphosphatase: glpX (PAF18_05320).
7) D-Fructose 6-phosphate + D-Glyceraldehyde 3-phosphate <=> D-Erythrose 4-phosphate + D-Xylulose 5-phosphate. Reaction R01067 (tkt), as in step 8 of module M00004.
8) D-Erythrose 4-phosphate + Glycerone phosphate <=> Sedoheptulose 1,7-bisphosphate. Sedoheptulose 1,7-bisphosphate <=> Glycerone phosphate + D-Erythrose 4-phosphate (R01829, EC 4.1.2.13). Catalysed by fructose-bisphosphate aldolase, class I: PAF18_07355.
9) From the product of step 7: D-Erythrose 4-phosphate + D-Fructose 6-phosphate <=> Sedoheptulose 7-phosphate + D-Glyceraldehyde 3-phosphate. Reaction R08575 (fsa), as in step 7 of module M00004.
10) From the product of step 8: Sedoheptulose 1,7-bisphosphate <=> Sedoheptulose 7-phosphate. Sedoheptulose 1,7-bisphosphate + H2O <=> Sedoheptulose 7-phosphate + Orthophosphate (R01845, EC 3.1.3.11, 3.1.3.37). Catalysed by fructose-1,6-bisphosphatase II / sedoheptulose-1,7-bisphosphatase: glpX.
11) Sedoheptulose 7-phosphate + D-Glyceraldehyde 3-phosphate <=> D-Ribose 5-phosphate + D-Xylulose 5-phosphate. Reaction R01641 (tkt), as in step 6 of module M00004.
12) D-Ribose 5-phosphate <=> D-Ribulose 5-phosphate. Reaction R01056 (rpiA), as in step 5 of module M00004.
13) From the product of step 11: D-Xylulose 5-phosphate <=> D-Ribulose 5-phosphate. Reaction R01529 (rpe), as in step 4 of module M00004.
14) D-Ribulose 5-phosphate <=> D-Ribulose 1,5-bisphosphate. Reaction R01523.

Phenylacetate degradation, phenylaxetate => acetyl-CoA/succinyl-CoA (module M00878, partly present)
1) Phenylacetic acid <=> Phenylacetyl-CoA. Reaction R02539.
2) Phenylacetyl-CoA <=> 2-(1,2-Epoxy-1,2-dihydrophenyl)acetyl-CoA. Phenylacetyl-CoA + Oxygen + NADPH + H+ <=> 2-(1,2-Epoxy-1,2-dihydrophenyl)acetyl-CoA + H2O + NADP+ (R09838, EC 1.14.13.149). Catalysed by ring-1,2-phenylacetyl-CoA epoxidase subunit PaaA: paaA (PAF18_08665); ring-1,2-phenylacetyl-CoA epoxidase subunit PaaB: paaB (PAF18_08655); ring-1,2-phenylacetyl-CoA epoxidase subunit PaaC: paaC (PAF18_08650); ring-1,2-phenylacetyl-CoA epoxidase subunit PaaD: paaJ (PAF18_08645); ring-1,2-phenylacetyl-CoA epoxidase subunit PaaE: paaK (PAF18_08640).
3) 2-(1,2-Epoxy-1,2-dihydrophenyl)acetyl-CoA <=> 2-Oxepin-2(3H)-ylideneacetyl-CoA (R09837, EC 5.3.3.18). Catalysed by 2-(1,2-epoxy-1,2-dihydrophenyl)acetyl-CoA isomerase: paaG (PAF18_04400).
4) 2-Oxepin-2(3H)-ylideneacetyl-CoA <=> 3-Oxo-5,6-dehydrosuberyl-CoA semialdehyde. 2-Oxepin-2(3H)-ylideneacetyl-CoA + H2O <=> 3-Oxo-5,6-dehydrosuberyl-CoA semialdehyde (R09836, EC 3.3.2.12). Catalysed by oxepin-CoA hydrolase / 3-oxo-5,6-dehydrosuberyl-CoA semialdehyde dehydrogenase: paaZ (PAF18_08630).
5) 3-Oxo-5,6-dehydrosuberyl-CoA semialdehyde <=> 3-Oxo-5,6-dehydrosuberyl-CoA. 3-Oxo-5,6-dehydrosuberyl-CoA semialdehyde + NADP+ + H2O <=> 3-Oxo-5,6-dehydrosuberyl-CoA + NADPH + H+ (R09820, EC 1.2.1.91). Catalysed by oxepin-CoA hydrolase / 3-oxo-5,6-dehydrosuberyl-CoA semialdehyde dehydrogenase: paaZ.
6) 3-Oxo-5,6-dehydrosuberyl-CoA <=> 5-Carboxy-2-pentenoyl-CoA. 3-Oxo-5,6-dehydrosuberyl-CoA + CoA <=> 5-Carboxy-2-pentenoyl-CoA + Acetyl-CoA (R09839, EC 2.3.1.223). Catalysed by 2-(1,2-epoxy-1,2-dihydrophenyl)acetyl-CoA isomerase: paaG.
7) 5-Carboxy-2-pentenoyl-CoA <=> (3S)-3-Hydroxyadipyl-CoA. Reaction R06942.
8) (3S)-3-Hydroxyadipyl-CoA <=> 3-Oxoadipyl-CoA. (3S)-3-Hydroxyadipyl-CoA + NAD+ <=> 3-Oxoadipyl-CoA + NADH + H+ (R06941, EC 1.1.1.157). Catalysed by 3-hydroxybutyryl-CoA dehydrogenase: PAF18_08960.
9) 3-Oxoadipyl-CoA <=> Succinyl-CoA. Succinyl-CoA + Acetyl-CoA <=> CoA + 3-Oxoadipyl-CoA (R00829, EC 2.3.1.16, 2.3.1.174). Catalysed by acetyl-CoA acyltransferase: PAF18_11795; 3-oxoadipyl-CoA thiolase: pcaF (PAF18_08670).

Galacturonate degradation, bacteria, galacturonate => pyruvate + glyceraldehyde-3P (module M00631, partly present)
1) D-Galacturonate <=> D-Tagaturonate (R01983, EC 5.3.1.12). Catalysed by glucuronate isomerase: uxaC (PAF18_11850).
2) D-Tagaturonate <=> D-Altronate. Reaction R02555.
3) D-Altronate <=> 2-Dehydro-3-deoxy-D-gluconate. Reaction R01540.
4) 2-Dehydro-3-deoxy-D-gluconate <=> 2-Dehydro-3-deoxy-6-phospho-D-gluconate. ATP + 2-Dehydro-3-deoxy-D-gluconate <=> ADP + 2-Dehydro-3-deoxy-6-phospho-D-gluconate (R01541, EC 2.7.1.45). Catalysed by 2-dehydro-3-deoxygluconokinase: PAF18_13770.
5) 2-Dehydro-3-deoxy-6-phospho-D-gluconate <=> Pyruvate + D-Glyceraldehyde 3-phosphate. Reaction R05605 (eda), as in step 4 of module M00008.

Further reactions
Acetyl-CoA <=> Malonyl-CoA. ATP + Acetyl-CoA + HCO3- <=> ADP + Orthophosphate + Malonyl-CoA (R00742, EC 6.4.1.2). Catalysed by acetyl-CoA carboxylase, biotin carboxylase subunit: accC (PAF18_10480); acetyl-CoA carboxylase carboxyl transferase subunit alpha: PAF18_00605; acetyl-CoA carboxylase carboxyl transferase subunit beta: accD (PAF18_01345); acetyl-CoA carboxylase biotin carboxyl carrier protein: accB (PAF18_10475).
Succinate <=> Fumarate. Quinone + Succinate <=> Hydroquinone + Fumarate (R02164, EC 1.3.5.1). Catalysed by succinate dehydrogenase flavoprotein subunit: sdhA (PAF18_07545); succinate dehydrogenase iron-sulfur subunit: PAF18_07530; succinate dehydrogenase cytochrome b subunit: sdhC (PAF18_07555).
Fumarate <=> (S)-Malate. (S)-Malate <=> Fumarate + H2O (R01082, EC 4.2.1.2). Catalysed by fumarate hydratase, class II: fumC (PAF18_08740).
Acetoacetyl-CoA <=> Acetyl-CoA. 2 Acetyl-CoA <=> CoA + Acetoacetyl-CoA (R00238, EC 2.3.1.16, 2.3.1.9). Catalysed by acetyl-CoA C-acetyltransferase: PAF18_10745, PAF18_14750; acetyl-CoA acyltransferase: PAF18_11795.
Oxaloacetate <=> (S)-Malate. (S)-Malate + NAD+ <=> Oxaloacetate + NADH + H+ (R00342, EC 1.1.1.37). Catalysed by malate dehydrogenase: mdh (PAF18_07580).
Succinate <=> Succinyl-CoA. ATP + Succinate + CoA <=> ADP + Orthophosphate + Succinyl-CoA (R00405, EC 6.2.1.5). Catalysed by succinyl-CoA synthetase alpha subunit: sucD (PAF18_07590); succinyl-CoA synthetase beta subunit: sucC (PAF18_07585).
Isocitrate <=> cis-Aconitate. Isocitrate <=> cis-Aconitate + H2O (R01900, EC 4.2.1.3). Catalysed by aconitate hydratase A / 2-methylisocitrate dehydratase: acnA (PAF18_01045).
cis-Aconitate <=> Citrate. Citrate <=> cis-Aconitate + H2O (R01325, EC 4.2.1.3). Catalysed by aconitate hydratase A / 2-methylisocitrate dehydratase: acnA.
Acetoacetyl-CoA <=> (R)-3-Hydroxybutanoyl-CoA. (R)-3-Hydroxybutanoyl-CoA + NADP+ <=> Acetoacetyl-CoA + NADPH + H+ (R01977, EC 1.1.1.36). Catalysed by acetoacetyl-CoA reductase: phbB (PAF18_10750).
Oxaloacetate + Acetyl-CoA <=> Citrate. Citrate + CoA <=> Acetyl-CoA + H2O + Oxaloacetate (R00351, EC 2.3.3.1, 2.3.3.5). Catalysed by citrate synthase: gltA (PAF18_04585); 2-methylcitrate synthase: prpC (PAF18_10530).
2-Oxoglutarate <=> L-Glutamate. L-Glutamate + NADP+ + H2O <=> 2-Oxoglutarate + Ammonia + NADPH + H+ (R00248, EC 1.4.1.13). Catalysed by glutamate synthase (NADPH) large chain: gltB (PAF18_13735).
Delta1-Piperideine-2-carboxylate <=> L-Pipecolate. L-Pipecolate + NADP+ <=> Delta1-Piperideine-2-carboxylate + NADPH + H+ (R02203, EC 1.5.1.21). Catalysed by delta1-piperideine-2-carboxylate reductase: PAF18_11250.
L-Serine <=> Hydroxypyruvate. L-Serine + Glyoxylate <=> Hydroxypyruvate + Glycine (R00588, EC 2.6.1.45). Catalysed by alanine-glyoxylate transaminase / serine-glyoxylate transaminase / serine-pyruvate transaminase: PAF18_02870.
D-Glycerate <=> 2-Phospho-D-glycerate. D-Glycerate + ATP <=> 2-Phospho-D-glycerate + ADP (R08572, EC 2.7.1.165). Catalysed by glycerate 2-kinase: PAF18_03275.
2-Phospho-D-glycerate <=> Phosphoenolpyruvate. 2-Phospho-D-glycerate <=> Phosphoenolpyruvate + H2O (R00658, EC 4.2.1.11). Catalysed by enolase 1/2/3: eno (PAF18_05000).
trans-Cinnamate <=> cis-3-(3-Carboxyethenyl)-3,5-cyclohexadiene-1,2-diol. trans-Cinnamate + Oxygen + NADH + H+ <=> cis-3-(3-Carboxyethenyl)-3,5-cyclohexadiene-1,2-diol + NAD+ (R06783, EC 1.14.12.19). Catalysed by 3-phenylpropionate/trans-cinnamate dioxygenase ferredoxin reductase component: PAF18_02045.
Acetyl phosphate <=> Acetyl-CoA. Acetyl-CoA + Orthophosphate <=> CoA + Acetyl phosphate (R00230, EC 2.3.1.8). Catalysed by phosphate acetyltransferase: pta (PAF18_17245).
Acetate <=> Acetyl-CoA. ATP + Acetate + CoA <=> AMP + Diphosphate + Acetyl-CoA (R00235, EC 6.2.1.1). Catalysed by acetyl-CoA synthetase: acs (PAF18_06810).
10-Formyltetrahydrofolate <=> 5,10-Methenyltetrahydrofolate. 5,10-Methenyltetrahydrofolate + H2O <=> 10-Formyltetrahydrofolate + H+ (R01655, EC 3.5.4.9). Catalysed by methylenetetrahydrofolate dehydrogenase (NADP+) / methenyltetrahydrofolate cyclohydrolase: folD (PAF18_15475).
5,10-Methenyltetrahydrofolate <=> 5,10-Methylenetetrahydrofolate. 5,10-Methylenetetrahydrofolate + NADP+ <=> 5,10-Methenyltetrahydrofolate + NADPH (R01220, EC 1.5.1.5). Catalysed by methylenetetrahydrofolate dehydrogenase (NADP+) / methenyltetrahydrofolate cyclohydrolase: folD.
5,10-Methylenetetrahydrofolate <=> 5-Methyltetrahydrofolate. 5-Methyltetrahydrofolate + NAD+ <=> 5,10-Methylenetetrahydrofolate + NADH + H+ (R07168, EC 1.5.1.54). Catalysed by methylenetetrahydrofolate reductase (NADH): metF (PAF18_15410).
(2R)-3-Sulfolactate <=> 3-Sulfopyruvate. (2R)-3-Sulfolactate + NAD+ <=> 3-Sulfopyruvate + NADH + H+ (R07136, EC 1.1.1.37). Catalysed by malate dehydrogenase: mdh.
2-Hydroxy-5-carboxymethylmuconate semialdehyde <=> 5-Carboxymethyl-2-hydroxymuconate. 2-Hydroxy-5-carboxymethylmuconate semialdehyde + NAD+ + H2O <=> 5-Carboxymethyl-2-hydroxymuconate + NADH + H+ (R04418, EC 1.2.1.60). Catalysed by 5-carboxymethyl-2-hydroxymuconic-semialdehyde dehydrogenase: hpaE (PAF18_02625).
5-Carboxymethyl-2-hydroxymuconate <=> 5-Carboxy-2-oxohept-3-enedioate (R04379, EC 5.3.3.10). Catalysed by 5-carboxymethyl-2-hydroxymuconate isomerase: PAF18_02620.
D-Fructose 6-phosphate <=> D-Fructose 1,6-bisphosphate. ATP + D-Fructose 6-phosphate <=> ADP + D-Fructose 1,6-bisphosphate (R00756, EC 2.7.1.11). Catalysed by 6-phosphofructokinase 2: PAF18_10165.
Sulfate <=> Adenylyl sulfate. ATP + Sulfate <=> Diphosphate + Adenylyl sulfate (R00529, EC 2.7.7.4). Catalysed by sulfate adenylyltransferase: PAF18_08500.
2-Oxo-2,3-dihydrofuran-5-acetate <=> 3-Oxoadipate. 2-Oxo-2,3-dihydrofuran-5-acetate + H2O <=> 3-Oxoadipate (R02991, EC 3.1.1.24). Catalysed by 3-oxoadipate enol-lactonase: pcaD (PAF18_14480).
Nitrite <=> Nitric oxide. Nitric oxide + H2O + Ferricytochrome c <=> Nitrite + Ferrocytochrome c + H+ (R00783, EC 1.7.2.1). Catalysed by nitrite reductase (NO-forming): nirK (PAF18_17050).
Nitrite <=> Nitric oxide. Nitric oxide + H2O + Oxidized azurin <=> Nitrite + Reduced azurin + H+ (R00785, EC 1.7.2.1). Catalysed by nitrite reductase (NO-forming): nirK.
(Z)-But-2-ene-1,2,3-tricarboxylate <=> (2S,3R)-3-Hydroxybutane-1,2,3-tricarboxylate. (2S,3R)-3-Hydroxybutane-1,2,3-tricarboxylate <=> (Z)-But-2-ene-1,2,3-tricarboxylate + H2O (R04425, EC 4.2.1.99). Catalysed by aconitate hydratase A / 2-methylisocitrate dehydratase: acnA.
Acetaldehyde <=> Acetate. Acetaldehyde + NAD+ + H2O <=> Acetate + NADH + H+ (R00710, EC 1.2.1.3). Catalysed by aldehyde dehydrogenase (NAD+): PAF18_11075.
Acetaldehyde <=> Acetate. Acetaldehyde + NADP+ + H2O <=> Acetate + NADPH + H+ (R00711, EC 1.2.1.-). Catalysed by aldehyde dehydrogenase: PAF18_11305.
Glycolate <=> Glyoxylate. Glycolate + Oxygen <=> Glyoxylate + Hydrogen peroxide (R00475, EC 1.1.3.15). Catalysed by glycolate dehydrogenase FAD-binding subunit: PAF18_05965; glycolate dehydrogenase iron-sulfur subunit: glcF (PAF18_05960).
Glycolate <=> Glyoxylate. Glycolate + Acceptor <=> Glyoxylate + Reduced acceptor (R00476, EC 1.1.99.14). Catalysed by glycolate dehydrogenase FAD-binding subunit: PAF18_05965; glycolate dehydrogenase iron-sulfur subunit: glcF.
Fumarate + Acetoacetate <=> 4-Fumarylacetoacetate. Acetoacetate + Fumarate <=> 4-Fumarylacetoacetate + H2O (R01364, EC 3.7.1.2). Catalysed by fumarylacetoacetase: fahA (PAF18_13090).
(S)-Malate <=> Glyoxylate. (S)-Malate + CoA <=> Acetyl-CoA + H2O + Glyoxylate (R00472, EC 2.3.3.9). Catalysed by malate synthase: PAF18_14565.
Pyruvate <=> Phosphoenolpyruvate. ATP + Pyruvate <=> ADP + Phosphoenolpyruvate (R00200, EC 2.7.1.40). Catalysed by pyruvate kinase: pyk (PAF18_01285).
Pyruvate <=> Acetyl-CoA. Pyruvate + CoA + NAD+ <=> Acetyl-CoA + CO2 + NADH + H+ (R00209, EC 1.2.1.104). Catalysed by pyruvate dehydrogenase E1 component subunit alpha: pdhA (PAF18_03100); dihydrolipoyl dehydrogenase: lpdA (PAF18_01400), lpdA (PAF18_07765); pyruvate dehydrogenase E2 component (dihydrolipoyllysine-residue acetyltransferase): PAF18_03090.
(S)-3-Hydroxybutanoyl-CoA <=> Acetoacetyl-CoA. (S)-3-Hydroxybutanoyl-CoA + NADP+ <=> Acetoacetyl-CoA + NADPH + H+ (R01976, EC 1.1.1.157). Catalysed by 3-hydroxybutyryl-CoA dehydrogenase: PAF18_08960.
L-Glutamate <=> L-Glutamine. 2 L-Glutamate + NADP+ <=> L-Glutamine + 2-Oxoglutarate + NADPH + H+ (R00114, EC 1.4.1.13). Catalysed by glutamate synthase (NADPH) large chain: gltB.
2-Oxoglutarate <=> Succinyl-CoA. 2-Oxoglutarate + CoA + NAD+ <=> Succinyl-CoA + CO2 + NADH + H+ (R08549, EC 1.2.1.105). Catalysed by dihydrolipoyl dehydrogenase: lpdA; 2-oxoglutarate dehydrogenase E2 component (dihydrolipoamide succinyltransferase): odhB (PAF18_07605).
L-Glutamate <=> L-Glutamyl-tRNA(Glu). tRNA(Glu) + L-Glutamate + ATP <=> L-Glutamyl-tRNA(Glu) + Diphosphate + AMP (R05578, EC 6.1.1.17). Catalysed by glutamyl-tRNA synthetase: gltX (PAF18_04590), gltX (PAF18_10155).
5-Aminolevulinate <=> Porphobilinogen. 2 5-Aminolevulinate <=> Porphobilinogen + 2 H2O (R00036, EC 4.2.1.24). Catalysed by porphobilinogen synthase: hemB (PAF18_06605).
Porphobilinogen <=> Hydroxymethylbilane. 4 Porphobilinogen + H2O <=> Hydroxymethylbilane + 4 Ammonia (R00084, EC 2.5.1.61). Catalysed by hydroxymethylbilane synthase: hemC (PAF18_04930).
Uroporphyrinogen III <=> Precorrin 2. 2 S-Adenosyl-L-methionine + Uroporphyrinogen III <=> 2 S-Adenosyl-L-homocysteine + Precorrin 2 (R03194, EC 2.1.1.107). Catalysed by uroporphyrin-III C-methyltransferase: cobA (PAF18_13080).
3-Phospho-D-glycerate <=> 3-Phosphonooxypyruvate. 3-Phospho-D-glycerate + NAD+ <=> 3-Phosphonooxypyruvate + NADH + H+ (R01513, EC 1.1.1.95). Catalysed by D-3-phosphoglycerate dehydrogenase / 2-oxoglutarate reductase: serA (PAF18_10965).
L-Serine <=> O-Acetyl-L-serine. L-Serine + Acetyl-CoA <=> O-Acetyl-L-serine + CoA (R00586, EC 2.3.1.30). Catalysed by serine O-acetyltransferase: cysE (PAF18_03635).
2-Phospho-D-glycerate <=> 3-Phospho-D-glycerate (R01518, EC 5.4.2.12). Catalysed by 2,3-bisphosphoglycerate-independent phosphoglycerate mutase: gpmI (PAF18_02010).
alpha-D-Glucose 6-phosphate <=> beta-D-Fructose 6-phosphate (R02740, EC 5.3.1.9). Catalysed by glucose-6-phosphate isomerase: pgi.
Homogentisate <=> 4-Maleylacetoacetate. Homogentisate + Oxygen <=> 4-Maleylacetoacetate (R02519, EC 1.13.11.5). Catalysed by homogentisate 1,2-dioxygenase: hmgA (PAF18_02910).
4-Maleylacetoacetate <=> 4-Fumarylacetoacetate (R03181, EC 5.2.1.2). Catalysed by maleylacetoacetate isomerase: maiA (PAF18_14470).
3,4-Dihydroxybenzoate <=> 3-Carboxy-cis,cis-muconate. 3,4-Dihydroxybenzoate + Oxygen <=> 3-Carboxy-cis,cis-muconate (R01631, EC 1.13.11.3). Catalysed by protocatechuate 3,4-dioxygenase, beta subunit: pcaH (PAF18_14490).
Formate <=> CO2. Formate + NAD+ <=> H+ + CO2 + NADH (R00519, EC 1.17.1.9). Catalysed by formate dehydrogenase major subunit: fdnG (PAF18_05615); formate dehydrogenase iron-sulfur subunit: fdxH (PAF18_05610).
4-Hydroxybenzoate <=> 3,4-Dihydroxybenzoate. 4-Hydroxybenzoate + Oxygen + NADPH + H+ <=> 3,4-Dihydroxybenzoate + NADP+ + H2O (R01298, EC 1.14.13.2). Catalysed by p-hydroxybenzoate 3-monooxygenase: pobA (PAF18_14475).
4-Hydroxybenzoate <=> 4-Hydroxybenzoyl-CoA. 4-Hydroxybenzoyl-CoA + H2O <=> 4-Hydroxybenzoate + CoA (R01301, EC 3.1.2.23). Catalysed by 4-hydroxybenzoyl-CoA thioesterase: PAF18_09145.
S-Formylglutathione <=> Formate. S-Formylglutathione + H2O <=> Formate + Glutathione (R00527, EC 3.1.2.12). Catalysed by S-formylglutathione hydrolase: fghA (PAF18_03235).
D-Gluconic acid <=> 6-Phospho-D-gluconate. ATP + D-Gluconic acid <=> ADP + 6-Phospho-D-gluconate (R01737, EC 2.7.1.12). Catalysed by gluconokinase: PAF18_02285.
2-Dehydro-3-deoxy-D-gluconate <=> (4S)-4,6-Dihydroxy-2,5-dioxohexanoate. 2-Dehydro-3-deoxy-D-gluconate + NAD+ <=> (4S)-4,6-Dihydroxy-2,5-dioxohexanoate + NADH + H+ (R01542, EC 1.1.1.127). Catalysed by 2-dehydro-3-deoxy-D-gluconate 5-dehydrogenase: kduD (PAF18_11820).
5-Hydroxyectoine <=> (2S,3S)-2-Acetamido-3-hydroxy-4-aminobutyrate. 5-Hydroxyectoine + H2O <=> (2S,3S)-2-Acetamido-3-hydroxy-4-aminobutyrate (R13638, EC 3.5.4.44). Catalysed by ectoine hydrolase: doeA.
(2S,3S)-2-Acetamido-3-hydroxy-4-aminobutyrate <=> 4-Amino-L-allothreonine. (2S,3S)-2-Acetamido-3-hydroxy-4-aminobutyrate + H2O <=> 4-Amino-L-allothreonine + Acetate (R13639, EC 3.5.1.125). Catalysed by N2-acetyl-L-2,4-diaminobutanoate deacetylase: doeB.
2-Oxohept-3-enedioate <=> 2,4-Dihydroxyhept-2-enedioate. 2-Oxohept-3-enedioate + H2O <=> 2,4-Dihydroxyhept-2-enedioate (R04132, EC 4.2.1.-). Catalysed by 2-oxo-hept-3-ene-1,7-dioate hydratase: hpaH (PAF18_02645).
3-Oxopimeloyl-CoA <=> Glutaryl-CoA. 3-Oxopimeloyl-CoA + CoA <=> Glutaryl-CoA + Acetyl-CoA (R05586, EC 2.3.1.16). Catalysed by acetyl-CoA acyltransferase: PAF18_11795.
Xanthine <=> Urate. Xanthine + NAD+ + H2O <=> Urate + NADH + H+ (R02103, EC 1.17.1.4). Catalysed by xanthine dehydrogenase YagR molybdenum-binding subunit: PAF18_16580; xanthine dehydrogenase YagS FAD-binding subunit: PAF18_02680; xanthine dehydrogenase small subunit: xdhA (PAF18_05920); xanthine dehydrogenase large subunit: xdhB (PAF18_05925); xanthine dehydrogenase YagT iron-sulfur-binding subunit: paoA (PAF18_02675), PAF18_16590.
5-Hydroxyisourate <=> 5-Hydroxy-2-oxo-4-ureido-2,5-dihydro-1H-imidazole-5-carboxylate. 5-Hydroxyisourate + H2O <=> 5-Hydroxy-2-oxo-4-ureido-2,5-dihydro-1H-imidazole-5-carboxylate (R06601, EC 3.5.2.17). Catalysed by 5-hydroxyisourate hydrolase: uraH (PAF18_14575).
(S)-Allantoin <=> Allantoate. (S)-Allantoin + H2O <=> Allantoate (R02425, EC 3.5.2.5). Catalysed by allantoinase: allB (PAF18_06870); allantoinase: puuE (PAF18_14580).
(S)-Ureidoglycine <=> (S)-Ureidoglycolate. (S)-Ureidoglycine + H2O <=> (S)-Ureidoglycolate + Ammonia (R05554, EC 3.5.3.26). Catalysed by (S)-ureidoglycine aminohydrolase: PAF18_06865.
3'-Phosphoadenylyl sulfate <=> Adenylyl sulfate. 3'-Phosphoadenylyl sulfate + H2O <=> Adenylyl sulfate + Orthophosphate (R00508, EC 3.1.3.7). Catalysed by 3'(2'), 5'-bisphosphate nucleotidase: cysQ (PAF18_14915).
O-Succinyl-L-homoserine + Hydrogen sulfide <=> L-Homocysteine + Succinate (R01288, EC 2.5.1.-). Catalysed by O-succinylhomoserine sulfhydrylase: metZ (PAF18_01020).
Thiosulfate <=> Sulfite. Thiosulfate + Cyanide ion <=> Sulfite + Thiocyanate (R01931, EC 2.8.1.1). Catalysed by thiosulfate/3-mercaptopyruvate sulfurtransferase: sseA (PAF18_07665).
O-Phospho-L-serine <=> L-Serine. O-Phospho-L-serine + H2O <=> L-Serine + Orthophosphate (R00582, EC 3.1.3.3). Catalysed by phosphoserine phosphatase: serB (PAF18_13265).
D-Fructose 1-phosphate <=> Glycerone phosphate. D-Fructose 1-phosphate <=> Glycerone phosphate + D-Glyceraldehyde (R02568, EC 4.1.2.13). Catalysed by fructose-bisphosphate aldolase, class I: PAF18_07355.
alpha-D-Glucose <=> beta-D-Glucose (R01602, EC 5.1.3.3). Catalysed by aldose 1-epimerase: PAF18_11270.
beta-D-Glucose <=> beta-D-Glucose 6-phosphate. ATP + beta-D-Glucose <=> ADP + beta-D-Glucose 6-phosphate (R01600, EC 2.7.1.2). Catalysed by glucokinase: PAF18_12795.
alpha-D-Glucose <=> alpha-D-Glucose 6-phosphate. ATP + alpha-D-Glucose <=> ADP + alpha-D-Glucose 6-phosphate (R01786, EC 2.7.1.2). Catalysed by glucokinase: PAF18_12795.
myo-Inositol <=> 2,4,6/3,5-Pentahydroxycyclohexanone. myo-Inositol + NAD+ <=> 2,4,6/3,5-Pentahydroxycyclohexanone + NADH + H+ (R01183, EC 1.1.1.18). Catalysed by myo-inositol 2-dehydrogenase / D-chiro-inositol 1-dehydrogenase: iolG (PAF18_11915).
2,4,6/3,5-Pentahydroxycyclohexanone <=> 3D-3,5/4-Trihydroxycyclohexane-1,2-dione. 2,4,6/3,5-Pentahydroxycyclohexanone <=> 3D-3,5/4-Trihydroxycyclohexane-1,2-dione + H2O (R02782, EC 4.2.1.44). Catalysed by inosose dehydratase: iolE (PAF18_11875).
2-Deoxy-5-keto-D-gluconic acid <=> 2-Deoxy-5-keto-D-gluconic acid 6-phosphate. 2-Deoxy-5-keto-D-gluconic acid + ATP <=> 2-Deoxy-5-keto-D-gluconic acid 6-phosphate + ADP (R05661, EC 2.7.1.92). Catalysed by 5-dehydro-2-deoxygluconokinase: iolC (PAF18_11885).
D-Glucuronate <=> D-Fructuronate (R01482, EC 5.3.1.12). Catalysed by glucuronate isomerase: uxaC.
Pyridoxamine <=> Pyridoxal. Pyridoxamine + H2O + Oxygen <=> Pyridoxal + Ammonia + Hydrogen peroxide (R01710, EC 1.4.3.5). Catalysed by pyridoxamine 5'-phosphate oxidase: pdxH (PAF18_05675).
Pyridoxine <=> Pyridoxal. Pyridoxine + Oxygen <=> Pyridoxal + Hydrogen peroxide (R01711, EC 1.4.3.5). Catalysed by pyridoxamine 5'-phosphate oxidase: pdxH.
O-Phospho-L-homoserine <=> L-Threonine. O-Phospho-L-homoserine + H2O <=> L-Threonine + Orthophosphate (R01466, EC 4.2.3.1). Catalysed by threonine synthase: thrC (PAF18_00745).
L-Threonine <=> Glycine. L-Threonine <=> Glycine + Acetaldehyde (R00751, EC 4.1.2.48). Catalysed by threonine aldolase: PAF18_09520.
L-Homoserine <=> O-Succinyl-L-homoserine. Succinyl-CoA + L-Homoserine <=> CoA + O-Succinyl-L-homoserine (R01777, EC 2.3.1.46). Catalysed by homoserine O-succinyltransferase/O-acetyltransferase: metA (PAF18_08690).
N-Succinyl-LL-2,6-diaminoheptanedioate <=> LL-2,6-Diaminoheptanedioate. N-Succinyl-LL-2,6-diaminoheptanedioate + H2O <=> Succinate + LL-2,6-Diaminoheptanedioate (R02734, EC 3.5.1.18). Catalysed by succinyl-diaminopimelate desuccinylase: dapE (PAF18_10675).
LL-2,6-Diaminoheptanedioate <=> meso-2,6-Diaminoheptanedioate (R02735, EC 5.1.1.7). Catalysed by diaminopimelate epimerase: dapF (PAF18_14255).
meso-2,6-Diaminoheptanedioate <=> L-Lysine. meso-2,6-Diaminoheptanedioate <=> L-Lysine + CO2 (R00451, EC 4.1.1.20). Catalysed by diaminopimelate decarboxylase: lysA (PAF18_10710).
2-Carboxy-2,5-dihydro-5-oxofuran-2-acetate <=> 3-Carboxy-cis,cis-muconate (R03307, EC 5.5.1.2). Catalysed by 3-carboxy-cis,cis-muconate cycloisomerase: PAF18_14505.
2-Carboxy-2,5-dihydro-5-oxofuran-2-acetate <=> 2-Oxo-2,3-dihydrofuran-5-acetate. 2-Carboxy-2,5-dihydro-5-oxofuran-2-acetate <=> 2-Oxo-2,3-dihydrofuran-5-acetate + CO2 (R03470, EC 4.1.1.44). Catalysed by 4-carboxymuconolactone decarboxylase: PAF18_00900, PAF18_05195, pcaC (PAF18_14485).
3-Hydroxy-3-(4-methylpent-3-en-1-yl)glutaryl-CoA <=> 7-Methyl-3-oxo-6-octenoyl-CoA. 3-Hydroxy-3-(4-methylpent-3-en-1-yl)glutaryl-CoA <=> 7-Methyl-3-oxo-6-octenoyl-CoA + Acetate (R08090, EC 4.1.3.4). Catalysed by hydroxymethylglutaryl-CoA lyase: PAF18_02955.
7-Methyl-3-oxo-6-octenoyl-CoA <=> 5-Methylhex-4-enoyl-CoA + Acetyl-CoA. 7-Methyl-3-oxo-6-octenoyl-CoA + CoA <=> 5-Methylhex-4-enoyl-CoA + Acetyl-CoA (R08091, EC 2.3.1.16). Catalysed by acetyl-CoA acyltransferase: PAF18_11795.
5-Methyl-3-oxo-4-hexenoyl-CoA <=> 3-Methylcrotonyl-CoA. 5-Methyl-3-oxo-4-hexenoyl-CoA + CoA <=> 3-Methylcrotonyl-CoA + Acetyl-CoA (R08095, EC 2.3.1.16). Catalysed by acetyl-CoA acyltransferase: PAF18_11795.
2,3,4,5-Tetrahydrodipicolinate <=> (2S,4S)-4-Hydroxy-2,3,4,5-tetrahydrodipicolinate. 2,3,4,5-Tetrahydrodipicolinate + NAD+ + H2O <=> (2S,4S)-4-Hydroxy-2,3,4,5-tetrahydrodipicolinate + NADH + H+ (R04198, EC 1.17.1.8). Catalysed by 4-hydroxy-tetrahydrodipicolinate reductase: dapB (PAF18_00260).
2,3,4,5-Tetrahydrodipicolinate <=> (2S,4S)-4-Hydroxy-2,3,4,5-tetrahydrodipicolinate. 2,3,4,5-Tetrahydrodipicolinate + NADP+ + H2O <=> (2S,4S)-4-Hydroxy-2,3,4,5-tetrahydrodipicolinate + NADPH + H+ (R04199, EC 1.17.1.8). Catalysed by 4-hydroxy-tetrahydrodipicolinate reductase: dapB.
2,3,4,5-Tetrahydrodipicolinate <=> N-Succinyl-2-L-amino-6-oxoheptanedioate. Succinyl-CoA + 2,3,4,5-Tetrahydrodipicolinate + H2O <=> CoA + N-Succinyl-2-L-amino-6-oxoheptanedioate (R04365, EC 2.3.1.117). Catalysed by 2,3,4,5-tetrahydropyridine-2,6-dicarboxylate N-succinyltransferase: dapD (PAF18_02035).
N-Succinyl-LL-2,6-diaminoheptanedioate <=> N-Succinyl-2-L-amino-6-oxoheptanedioate. N-Succinyl-LL-2,6-diaminoheptanedioate + 2-Oxoglutarate <=> N-Succinyl-2-L-amino-6-oxoheptanedioate + L-Glutamate (R04475, EC 2.6.1.17). Catalysed by acetylornithine/N-succinyldiaminopimelate aminotransferase: PAF18_15000.
Chloroacetaldehyde <=> Chloroacetic acid. Chloroacetaldehyde + NAD+ + H2O <=> Chloroacetic acid + NADH + H+ (R05286, EC 1.2.1.3). Catalysed by aldehyde dehydrogenase (NAD+): PAF18_11075.
Chloroacetic acid <=> Glycolate. Chloroacetic acid + H2O <=> Glycolate + Hydrochloric acid (R05287, EC 3.8.1.2). Catalysed by 2-haloacid dehalogenase: PAF18_08055.
trans-3-Chloroallyl aldehyde <=> trans-3-Chloroacrylic acid. trans-3-Chloroallyl aldehyde + H2O <=> trans-3-Chloroacrylic acid + 2 H+ (R05237, EC 1.2.1.3). Catalysed by aldehyde dehydrogenase (NAD+): PAF18_11075.
cis-3-Chloroallyl aldehyde <=> cis-3-Chloroacrylic acid. cis-3-Chloroallyl aldehyde + H2O <=> cis-3-Chloroacrylic acid + 2 H+ (R05238, EC 1.2.1.3). Catalysed by aldehyde dehydrogenase (NAD+): PAF18_11075.
Benzoylacetyl-CoA <=> Benzoyl-CoA. Benzoylacetyl-CoA + CoA <=> Benzoyl-CoA + Acetyl-CoA (R05506, EC 2.3.1.16). Catalysed by acetyl-CoA acyltransferase: PAF18_11795.
Phenylpropanoate <=> cis-3-(Carboxy-ethyl)-3,5-cyclo-hexadiene-1,2-diol. Phenylpropanoate + Oxygen + NADH + H+ <=> cis-3-(Carboxy-ethyl)-3,5-cyclo-hexadiene-1,2-diol + NAD+ (R06782, EC 1.14.12.19). Catalysed by 3-phenylpropionate/trans-cinnamate dioxygenase ferredoxin reductase component: PAF18_02045.
D-Mannonate <=> 2-Dehydro-3-deoxy-D-gluconate. D-Mannonate <=> 2-Dehydro-3-deoxy-D-gluconate + H2O (R05606, EC 4.2.1.8). Catalysed by mannonate dehydratase: uxuA (PAF18_13780).
L-Fuconate <=> 2-Dehydro-3-deoxy-L-fuconate. L-Fuconate <=> 2-Dehydro-3-deoxy-L-fuconate + H2O (R03688, EC 4.2.1.68). Catalysed by L-fuconate dehydratase: PAF18_11675.
1D-chiro-Inositol <=> 1-Keto-D-chiro-inositol. 1D-chiro-Inositol + NAD+ <=> 1-Keto-D-chiro-inositol + NADH + H+ (R09951, EC 1.1.1.369). Catalysed by myo-inositol 2-dehydrogenase / D-chiro-inositol 1-dehydrogenase: iolG.
3,24-Dioxocholest-4-en-26-oyl-CoA <=> 3-Oxochol-4-en-24-oyl-CoA. 3,24-Dioxocholest-4-en-26-oyl-CoA + CoA <=> 3-Oxochol-4-en-24-oyl-CoA + Propanoyl-CoA (R13467, EC 2.3.1.16). Catalysed by acetyl-CoA acyltransferase: PAF18_11795.
3,22-Dioxochol-4-en-24-oyl-CoA <=> 3-Oxopregnene-20-carboxyl-CoA. 3,22-Dioxochol-4-en-24-oyl-CoA + CoA <=> 3-Oxopregnene-20-carboxyl-CoA + Acetyl-CoA (R13471, EC 2.3.1.16). Catalysed by acetyl-CoA acyltransferase: PAF18_11795.
3-[(3aS,4S,5R,7aS)-5-Hydroxy-7a-methyl-1-oxooctahydro-1H-inden-4-yl]-3-oxopropanoyl-CoA <=> (3aS,4S,5R,7aS)-5-Hydroxy-7a-methyl-1-oxooctahydro-1H-indene-4-carboxyl-CoA + Acetyl-CoA. 3-[(3aS,4S,5R,7aS)-5-Hydroxy-7a-methyl-1-oxooctahydro-1H-inden-4-yl]-3-oxopropanoyl-CoA + CoA <=> (3aS,4S,5R,7aS)-5-Hydroxy-7a-methyl-1-oxooctahydro-1H-indene-4-carboxyl-CoA + Acetyl-CoA (R13479, EC 2.3.1.16). Catalysed by acetyl-CoA acyltransferase: PAF18_11795.
9-Carboxy-6-methyl-3,7-dioxononanoyl-CoA <=> 7-Carboxy-4-methyl-5-oxoheptanoyl-CoA. 9-Carboxy-6-methyl-3,7-dioxononanoyl-CoA + CoA <=> 7-Carboxy-4-methyl-5-oxoheptanoyl-CoA + Acetyl-CoA (R13483, EC 2.3.1.16). Catalysed by acetyl-CoA acyltransferase: PAF18_11795.

Other genes on the map
kduI (PAF18_11825): 4-deoxy-L-threo-5-hexosulose-uronate ketol-isomerase [K01815; EC 5.3.1.17]
prpB (PAF18_10525): methylisocitrate lyase [K03417; EC 4.1.3.30]
prpB (PAF18_15720): methylisocitrate lyase [K03417; EC 4.1.3.30]
PAF18_11830: cupin domain-containing protein [K26933; EC 4.2.99.25]

Modules complete in this genome
Ectoine biosynthesis, aspartate => ectoine (M00033)
Pentose phosphate pathway (Pentose phosphate cycle) (M00004)
Pentose phosphate pathway, oxidative phase, glucose-6P => ribulose-5P (M00006)
Pentose phosphate pathway, non-oxidative phase, fructose-6P => ribose-5P (M00007)
Entner-Doudoroff pathway, glucose-6P => glyceraldehyde-3P + pyruvate (M00008)
Ectoine degradation, ectoine => aspartate (M00919)
Methylcitrate cycle (M00982)

Related pathways
Glycolysis / Gluconeogenesis; Citrate cycle (TCA cycle); Pentose phosphate pathway; Fructose and mannose metabolism; Ascorbate and aldarate metabolism; Purine metabolism; Glycine, serine and threonine metabolism; Lysine biosynthesis; Lysine degradation; Tyrosine metabolism; Phenylalanine metabolism; Benzoate degradation; Phosphonate and phosphinate metabolism; Inositol phosphate metabolism; Pyruvate metabolism; Chloroalkane and chloroalkene degradation; Naphthalene degradation; Aminobenzoate degradation; Glyoxylate and dicarboxylate metabolism; Styrene degradation; Methane metabolism; Carbon fixation in photosynthetic organisms; Vitamin B6 metabolism; Nicotinate and nicotinamide metabolism; Pinene, camphor and geraniol degradation; Nitrogen metabolism; Sulfur metabolism; Caprolactam degradation
